# Cardiolipin Biosynthesis CL(20:2(11Z,14Z)/20:4(5Z,8Z,11Z,14Z)/16:1(9Z)/20:4(5Z,8Z,11Z,14Z)) (PW251911)

Organism: Homo sapiens
Category: Metabolic

## Reactions among these elements
1. Dihydroxyacetone phosphate + NADH => Glycerol 3-phosphate + NAD; catalyst: Glycerol-3-phosphate dehydrogenase [NAD(+)], cytoplasmic (GPD1)
2. Eicosadienoyl-CoA + Glycerol 3-phosphate => Coenzyme A + LysoPA(20:2(11Z,14Z)/0:0); catalyst: Glycerol-3-phosphate acyltransferase (GPAM)
3. LysoPA(20:2(11Z,14Z)/0:0) + Arachidonyl-CoA => Coenzyme A + PA(20:2(11Z,14Z)/20:4(5Z,8Z,11Z,14Z)); catalyst: 1-Acyl-sn-glycerol-3-phosphate acyltransferase epsilon

## Proteins
Glycerol-3-phosphate dehydrogenase [NAD(+)], cytoplasmic (GPD1, P21695); 1-Acyl-sn-glycerol-3-phosphate acyltransferase epsilon (AGPAT5, Q9NUQ2); Phosphatidate cytidylyltransferase 2 (CDS2, O95674); CDP-diacylglycerol--glycerol-3-phosphate 3-phosphatidyltransferase, mitochondrial (PGS1, Q32NB8); Phosphatidylglycerophosphatase and protein-tyrosine phosphatase 1 (PTPMT1, Q8WUK0); Cardiolipin synthase (CRLS1, Q9UJA2); Glycerol-3-phosphate acyltransferase

## Genes in the diagram
GPAM

## Metabolites
Arachidonyl-CoA; CDP-DG(16:1(9Z)/20:4(5Z,8Z,11Z,14Z)); Coenzyme A; Cytidine monophosphate; Cytidine triphosphate; Dihydroxyacetone phosphate; Eicosadienoyl-CoA; Glycerol 3-phosphate; Hydrogen Ion; LysoPA(20:2(11Z,14Z)/0:0); NAD; NADH; PA(20:2(11Z,14Z)/20:4(5Z,8Z,11Z,14Z)); PG(16:0/16:0); Phosphate; Pyrophosphate; Water

## Summary
Cardiolipin (CL) is an important component of the inner mitochondrial membrane where it constitutes about 20% of the total lipid composition. It is essential for the optimal function of numerous enzymes that are involved in mitochondrial energy metabolism (Wikipedia). Cardiolipin biosynthesis occurs mainly in the mitochondria, but there also exists an alternative synthesis route for CDP-diacylglycerol that takes place in the endoplasmic reticulum. This second route may supplement this pathway. All membrane-localized enzymes are coloured dark green in the image. First, dihydroxyacetone phosphate (or glycerone phosphate) from glycolysis is used by the cytosolic enzyme glycerol-3-phosphate dehydrogenase [NAD(+)] to synthesize sn-glycerol 3-phosphate. Second, the mitochondrial outer membrane enzyme glycerol-3-phosphate acyltransferase esterifies an acyl-group to the sn-1 position of sn-glycerol 3-phosphate to form 1-acyl-sn-glycerol 3-phosphate (lysophosphatidic acid or LPA). Third, the enzyme 1-acyl-sn-glycerol-3-phosphate acyltransferase converts LPA into phosphatidic acid (PA or 1,2-diacyl-sn-glycerol 3-phosphate) by esterifying an acyl-group to the sn-2 position of the glycerol backbone. PA is then transferred to the inner mitochondrial membrane to continue cardiolipin synthesis. Fourth, magnesium-dependent phosphatidate cytidylyltransferase catalyzes the conversion of PA into CDP-diacylglycerol. Fifth, CDP-diacylglycerol--glycerol-3-phosphate 3-phosphatidyltransferase synthesizes phosphatidylglycerophosphate (PGP). Sixth, phosphatidylglycerophosphatase and protein-tyrosine phosphatase dephosphorylates PGP to form phosphatidylglycerol (PG). Last, cardiolipin synthase catalyzes the synthesis of cardiolipin by transferring a phosphatidyl group from a second CDP-diacylglycerol to PG. It requires a divalent metal cation cofactor.

## References
PMID 16678169, PMID 21173190, PMID 22409430, PMID 18238778